Klebsiella_variicola_Metacyc (JunGeng/Microbiota-D3): Calvin-Benson-Bassham cycle
Organism: Klebsiella variicola
9 reactions and 16 genes.

1. fructose-1,6-bisphosphatase;fructose 1,6-bisphosphatase;fructose-1,6-biphosphate phosphatase, EC 3.1.3.11
   beta-D-fructose 1,6-bisphosphate + H2O -> beta-D-fructofuranose 6-phosphate + phosphate  (system)
   Genes: WP_002922903.1 or WP_008805709.1 or WP_008807144.1 or WP_016160365.1

2. transketolase;D-fructose 6-phosphate:D-glyceraldehyde-3-phosphate glycolaldehydetransferase, EC 2.2.1.1
   D-erythrose 4-phosphate + D-xylulose 5-phosphate <-> beta-D-fructofuranose 6-phosphate + D-glyceraldehyde 3-phosphate  (system)
   Genes: WP_008805574.1 or WP_012540573.1 or WP_023297255.1 or WP_040968773.1 or WP_040975715.1

3. fructose-bisphosphate aldolase;fructose-1,6-bisphosphate aldolase;D-fructose-1,6-bisphosphate D-glyceraldehyde-3-phosphate-lyase (glycerone-phosphate-forming);fructose bisphosphate aldolase;D-fructose 1,6-bisphosphate aldolase, EC 4.1.2.13
   beta-D-fructose 1,6-bisphosphate <-> glycerone phosphate + D-glyceraldehyde 3-phosphate  (system)
   Genes: WP_004201578.1 or WP_008806452.1

4. triose phosphate isomerase;D-glyceraldehyde-3-phosphate aldose-ketose-isomerase;triosephosphate isomerase;triose-phosphate isomerase, EC 5.3.1.1
   D-glyceraldehyde 3-phosphate <-> glycerone phosphate  (system)
   Genes: WP_002922909.1

5. sedoheptulose-1,7-bisphosphate aldolase;sedoheptulose bisphosphate aldolase
   glycerone phosphate + D-erythrose 4-phosphate <-> D-sedoheptulose 1,7-bisphosphate  (system)
   Genes: WP_008806452.1

6. transketolase;sedoheptulose-7-phosphate:D-glyceraldehyde-3-phosphate glycoaldehyde transferase, EC 2.2.1.1
   Sedoheptulose7-phosphate + D-glyceraldehyde 3-phosphate <-> ribose-5-phosphate + D-xylulose 5-phosphate  (system)
   Genes: WP_008805574.1 or WP_012540573.1 or WP_023297255.1 or WP_040968773.1 or WP_040975715.1

7. ribose-5-phosphate isomerase;ribose-5-phosphate isomerase A;ribose 5-phosphate isomerase, EC 5.3.1.6
   ribose-5-phosphate <-> D-ribulose 5-phosphate  (system)
   Genes: WP_008806013.1 or WP_008806447.1

8. ribulose-phosphate 3-epimerase;ribulose phosphate 3-epimerase;pentose-5-phosphate 3-epimerase, EC 5.1.3.1
   D-ribulose 5-phosphate <-> D-xylulose 5-phosphate  (system)
   Genes: WP_004202179.1

9. phosphoglycerate kinase;3-phosphoglycerate kinase, EC 2.7.2.3
   ATP + 3-phospho-D-glycerate <-> ADP + 3-phospho-D-glyceroyl-phosphate  (system)
   Genes: WP_008806453.1

Genes: WP_002922903.1, WP_008805709.1, WP_008807144.1, WP_016160365.1, WP_004201578.1, WP_008806452.1, WP_008805574.1, WP_012540573.1, WP_023297255.1, WP_040968773.1, WP_040975715.1, WP_004202179.1, WP_008806013.1, WP_008806447.1, WP_002922909.1, WP_008806453.1